One subsystem of ecModel_batch (SysBioChalmers/EnzymeConstrained_humanModels), a genome-scale metabolic model of Homo sapiens: 1076 reactions and 62 genes (part 2 of 6).

179. efflux of cerivastatin by P-gp or BCRP from the enterocytes into lumen (No2)
   9.4162e-05 prot_Q9UNQ0 [extracellular] + pmet_CRVSATPtu [cytosol] -> ADP [cytosol] + H+ [cytosol] + Pi [cytosol] + cerivastatin [extracellular]
   Genes: ABCG2

180. uptake of fluvastatin by enterocytes
   HCO3- [cytosol] + fluvastatin [extracellular] -> HCO3- [extracellular] + fluvastatin [cytosol]
   Genes: SLCO2B1

181. efflux of fluvastatin into bile for excretion into faeces
   ATP [cytosol] + H2O [cytosol] + fluvastatin [cytosol] -> ADP [cytosol] + H+ [cytosol] + Pi [cytosol] + fluvastatin [extracellular]

182. efflux of fluvastatin from enterocytes into portal blood (reversible)
   fluvastatin [extracellular] -> fluvastatin [cytosol]

183. efflux of fluvastatin from enterocytes into portal blood
   fluvastatin [cytosol] -> fluvastatin [extracellular]

184. threo isomer formation of fluvastatin
   fluvastatin -> threo-isomer of fluvastain  (cytosol)

185. exit of threo-isomer of fluvastain into hepatic vein for excretion in urine
   threo-isomer of fluvastain [cytosol] -> threo-isomer of fluvastain [extracellular]

186. exit of threo-isomer of fluvastain into hepatic vein for excretion in urine (reversible)
   threo-isomer of fluvastain [extracellular] -> threo-isomer of fluvastain [cytosol]

187. FVSitx
   fluvastatin [cytosol] -> fluvastatin [peroxisome]

188. FVSitx (reversible)
   fluvastatin [peroxisome] -> fluvastatin [cytosol]

189. FVSCOAhc
   ATP + CoA + fluvastatin -> AMP + PPi + fluvastatin-CoA form  (cytosol)

190. FVSCOAitx
   fluvastatin-CoA form [cytosol] -> fluvastatin-CoA form [peroxisome]

191. FVSCOAitx (reversible)
   fluvastatin-CoA form [peroxisome] -> fluvastatin-CoA form [cytosol]

192. beta oxidation (4 cycles) & CYP oxidation of fluvastatin-CoA to des-isoproylpropionic-acid-fluvastatin-CoA in hepatocytes (arm)
   4 CoA + 4 NAD+ + NADPH + 2 O2 + fluvastatin-CoA form -> pmet_PROFVSCOAhc  (peroxisome)
   Genes: ACAA1 or EHHADH or HSD17B4 or CYP2C9 or ACOX1

193. beta oxidation (4 cycles) & CYP oxidation of fluvastatin-CoA to des-isoproylpropionic-acid-fluvastatin-CoA in hepatocytes (No1)
   1.8769e-05 prot_P09110 [extracellular] + pmet_PROFVSCOAhc [peroxisome] -> 4 acetyl-CoA [peroxisome] + 4 H+ [peroxisome] + 2 H2O [peroxisome] + 2 H2O2 [peroxisome] + 4 NADH [peroxisome] + NADP+ [peroxisome] + des-isoproylpropionic-acid-fluvastatin-CoA [peroxisome]
   Genes: ACAA1

194. PROFVSCOAitx
   des-isoproylpropionic-acid-fluvastatin-CoA [peroxisome] -> des-isoproylpropionic-acid-fluvastatin-CoA [cytosol]

195. thioesterase/ hydrolase for release of des-isoproylpropionic-acid-fluvastatin in hepatocytes
   H2O + 2 SAM + des-isoproylpropionic-acid-fluvastatin-CoA -> CoA + 2 H+ + 2 SAH + des-isoproylpropionic-acid-fluvastatin  (cytosol)

196. exit of des-isoproylpropionic-acid-fluvastatin into hepatic vein
   des-isoproylpropionic-acid-fluvastatin [cytosol] -> des-isoproylpropionic-acid-fluvastatin [extracellular]

197. exit of des-isoproylpropionic-acid-fluvastatin into hepatic vein (reversible)
   des-isoproylpropionic-acid-fluvastatin [extracellular] -> des-isoproylpropionic-acid-fluvastatin [cytosol]

198. PROFVSCOAitx (reversible)
   des-isoproylpropionic-acid-fluvastatin-CoA [cytosol] -> des-isoproylpropionic-acid-fluvastatin-CoA [peroxisome]

199. beta oxidation (4 cycles) & CYP oxidation of fluvastatin-CoA to des-isoproylpropionic-acid-fluvastatin-CoA in hepatocytes (No2)
   6.1151e-07 prot_Q08426 [extracellular] + pmet_PROFVSCOAhc [peroxisome] -> 4 acetyl-CoA [peroxisome] + 4 H+ [peroxisome] + 2 H2O [peroxisome] + 2 H2O2 [peroxisome] + 4 NADH [peroxisome] + NADP+ [peroxisome] + des-isoproylpropionic-acid-fluvastatin-CoA [peroxisome]
   Genes: EHHADH

200. beta oxidation (4 cycles) & CYP oxidation of fluvastatin-CoA to des-isoproylpropionic-acid-fluvastatin-CoA in hepatocytes (No3)
   1.4172e-06 prot_P51659 [extracellular] + pmet_PROFVSCOAhc [peroxisome] -> 4 acetyl-CoA [peroxisome] + 4 H+ [peroxisome] + 2 H2O [peroxisome] + 2 H2O2 [peroxisome] + 4 NADH [peroxisome] + NADP+ [peroxisome] + des-isoproylpropionic-acid-fluvastatin-CoA [peroxisome]
   Genes: HSD17B4

201. beta oxidation (4 cycles) & CYP oxidation of fluvastatin-CoA to des-isoproylpropionic-acid-fluvastatin-CoA in hepatocytes (No4)
   1.177e-05 prot_P11712 [extracellular] + pmet_PROFVSCOAhc [peroxisome] -> 4 acetyl-CoA [peroxisome] + 4 H+ [peroxisome] + 2 H2O [peroxisome] + 2 H2O2 [peroxisome] + 4 NADH [peroxisome] + NADP+ [peroxisome] + des-isoproylpropionic-acid-fluvastatin-CoA [peroxisome]
   Genes: CYP2C9

202. beta oxidation (4 cycles) & CYP oxidation of fluvastatin-CoA to des-isoproylpropionic-acid-fluvastatin-CoA in hepatocytes (No5)
   12.8601 prot_Q15067 [extracellular] + pmet_PROFVSCOAhc [peroxisome] -> 4 acetyl-CoA [peroxisome] + 4 H+ [peroxisome] + 2 H2O [peroxisome] + 2 H2O2 [peroxisome] + 4 NADH [peroxisome] + NADP+ [peroxisome] + des-isoproylpropionic-acid-fluvastatin-CoA [peroxisome]
   Genes: ACOX1

203. FVSitr
   fluvastatin [cytosol] -> fluvastatin [endoplasmic reticulum]

204. glucuronidation of fluvastatin
   UDP-glucuronate + fluvastatin -> H+ + UDP + fluvstatin-glucuronide  (endoplasmic reticulum)

205. spontaneous conversion of glucuronide to trans-lactone-fluvastatin in hepatocytes
   fluvstatin-glucuronide -> glucuronate + trans-lactone-fluvastatin  (endoplasmic reticulum)

206. hydrolysis of lactone to fluvastatin in hepatocytes
   H2O + trans-lactone-fluvastatin -> fluvastatin  (endoplasmic reticulum)

207. FVSitr (reversible)
   fluvastatin [endoplasmic reticulum] -> fluvastatin [cytosol]

208. uptake of fluvastatin by enterocytes (reversible)
   HCO3- [extracellular] + fluvastatin [cytosol] -> HCO3- [cytosol] + fluvastatin [extracellular]
   Genes: SLCO2B1

209. uptake of pitavastatin by enterocytes
   HCO3- [cytosol] + pitavastatin [extracellular] -> HCO3- [extracellular] + pitavastatin [cytosol]
   Genes: SLCO1A2 or SLCO2B1

210. uptake of pitavastatin by enterocytes (reversible)
   HCO3- [extracellular] + pitavastatin [cytosol] -> HCO3- [cytosol] + pitavastatin [extracellular]
   Genes: SLCO1A2 or SLCO2B1

211. uptake of pravastatin by enterocytes
   HCO3- [cytosol] + pravastatin [extracellular] -> HCO3- [extracellular] + pravastatin [cytosol]
   Genes: SLCO2B1

212. uptake of pravastatin by enterocytes (reversible)
   HCO3- [extracellular] + pravastatin [cytosol] -> HCO3- [cytosol] + pravastatin [extracellular]
   Genes: SLCO2B1

213. uptake of rosuvastatin by enterocytes
   HCO3- [cytosol] + rosuvastatin [extracellular] -> HCO3- [extracellular] + rosuvastatin [cytosol]
   Genes: SLCO1A2 or SLCO2B1

214. uptake of rosuvastatin by enterocytes (reversible)
   HCO3- [extracellular] + rosuvastatin [cytosol] -> HCO3- [cytosol] + rosuvastatin [extracellular]
   Genes: SLCO1A2 or SLCO2B1

215. uptake of simvastatin by hepatocytes
   HCO3- [cytosol] + simvastatin lactone form [extracellular] -> HCO3- [extracellular] + simvastatin lactone form [cytosol]
   Genes: SLCO1B1

216. uptake of simvastatin by hepatocytes (reversible)
   HCO3- [extracellular] + simvastatin lactone form [cytosol] -> HCO3- [cytosol] + simvastatin lactone form [extracellular]
   Genes: SLCO1B1

217. uptake of torasemide into enterocytes via antiport
   HCO3- [cytosol] + Torasemide [extracellular] -> HCO3- [extracellular] + Torasemide [cytosol]

218. uptake of torasemide into enterocytes via antiport (reversible)
   HCO3- [extracellular] + Torasemide [cytosol] -> HCO3- [cytosol] + Torasemide [extracellular]

219. uptake of torasemide into hepatocytes via OAT1
   AKG [cytosol] + Na+ [extracellular] + Torasemide [extracellular] -> AKG [extracellular] + Na+ [cytosol] + Torasemide [cytosol]
   Genes: SLC22A6

220. uptake of torasemide into hepatocytes via OAT1 (reversible)
   AKG [extracellular] + Na+ [cytosol] + Torasemide [cytosol] -> AKG [cytosol] + Na+ [extracellular] + Torasemide [extracellular]
   Genes: SLC22A6

221. uptake of torasemide into enterocytes via diffusion
   Torasemide [extracellular] -> Torasemide [cytosol]

222. efflux of Torasemide into hepatic vein
   chloride [extracellular] + Torasemide [cytosol] -> chloride [cytosol] + Torasemide [extracellular]

223. uptake of Losartan-E3174 into hepatocytes
   chloride [cytosol] + Losartan-E3174/ losartan-M6 [extracellular] -> chloride [extracellular] + Losartan-E3174/ losartan-M6 [cytosol]

224. uptake of Losartan-E3174 into hepatocytes via diffusion (reversible)
   Losartan-E3174/ losartan-M6 [cytosol] -> Losartan-E3174/ losartan-M6 [extracellular]

225. uptake of Losartan-E3174 into hepatocytes via diffusion
   Losartan-E3174/ losartan-M6 [extracellular] -> Losartan-E3174/ losartan-M6 [cytosol]

226. uptake of Losartan-E3174 into hepatocytes (reversible)
   chloride [extracellular] + Losartan-E3174/ losartan-M6 [cytosol] -> chloride [cytosol] + Losartan-E3174/ losartan-M6 [extracellular]

227. uptake of Losartan-N2-glucuronide / Losartan-M7 into hepatocytes
   chloride [cytosol] + Losartan-N2-glucuronide / Losartan-M7 [extracellular] -> chloride [extracellular] + Losartan-N2-glucuronide / Losartan-M7 [cytosol]

228. uptake of Losartan-N2-glucuronide / Losartan-M7 into hepatocytes via diffusion (reversible)
   Losartan-N2-glucuronide / Losartan-M7 [cytosol] -> Losartan-N2-glucuronide / Losartan-M7 [extracellular]

229. uptake of Losartan-N2-glucuronide / Losartan-M7 into hepatocytes via diffusion
   Losartan-N2-glucuronide / Losartan-M7 [extracellular] -> Losartan-N2-glucuronide / Losartan-M7 [cytosol]

230. uptake of Losartan-N2-glucuronide / Losartan-M7 into hepatocytes (reversible)
   chloride [extracellular] + Losartan-N2-glucuronide / Losartan-M7 [cytosol] -> chloride [cytosol] + Losartan-N2-glucuronide / Losartan-M7 [extracellular]

231. uptake of losartan via antiport into enterocytes
   chloride [cytosol] + Losartan [extracellular] -> chloride [extracellular] + Losartan [cytosol]

232. LSTNitr
   Losartan [cytosol] -> Losartan [endoplasmic reticulum]

233. LSTNitr (reversible)
   Losartan [endoplasmic reticulum] -> Losartan [cytosol]

234. uptake of losartan via antiport into enterocytes (reversible)
   chloride [extracellular] + Losartan [cytosol] -> chloride [cytosol] + Losartan [extracellular]

235. uptake of losartan via diffusion into enterocytes
   Losartan [extracellular] -> Losartan [cytosol]

236. uptake of losartan via diffusion into enterocytes (reversible)
   Losartan [cytosol] -> Losartan [extracellular]

237. efflux of losartan by P-gp from the enterocytes into lumen (No1)
   ATP [cytosol] + H2O [cytosol] + Losartan [cytosol] + 9.4162e-05 prot_P08183 [extracellular] -> ADP [cytosol] + H+ [cytosol] + Pi [cytosol] + Losartan [extracellular]
   Genes: ABCB1

238. efflux of Torasemide-M1 into hepatic vein (reversible)
   chloride [cytosol] + Torasemide-M1 [extracellular] -> chloride [extracellular] + Torasemide-M1 [cytosol]

239. efflux of Torasemide-M1 into hepatic vein
   chloride [extracellular] + Torasemide-M1 [cytosol] -> chloride [cytosol] + Torasemide-M1 [extracellular]

240. efflux of Torasemide-M3 into hepatic vein (reversible)
   chloride [cytosol] + Torasemide-M3 [extracellular] -> chloride [extracellular] + Torasemide-M3 [cytosol]

241. efflux of Torasemide-M3 into hepatic vein
   chloride [extracellular] + Torasemide-M3 [cytosol] -> chloride [cytosol] + Torasemide-M3 [extracellular]

242. efflux of Torasemide-M5 into hepatic vein (reversible)
   chloride [cytosol] + Torasemide-M5 [extracellular] -> chloride [extracellular] + Torasemide-M5 [cytosol]

243. efflux of Torasemide-M5 into hepatic vein
   chloride [extracellular] + Torasemide-M5 [cytosol] -> chloride [cytosol] + Torasemide-M5 [extracellular]

244. efflux of Torasemide into hepatic vein (reversible)
   chloride [cytosol] + Torasemide [extracellular] -> chloride [extracellular] + Torasemide [cytosol]

245. TMDitr
   Torasemide [cytosol] -> Torasemide [endoplasmic reticulum]

246. hydroxylation of torasemide to torasemide-M3 in hepatocytes
   H+ + NADPH + O2 + Torasemide -> H2O + NADP+ + Torasemide-M3  (endoplasmic reticulum)

247. TMDM3itr (reversible)
   Torasemide-M3 [endoplasmic reticulum] -> Torasemide-M3 [cytosol]

248. TMDM3itr
   Torasemide-M3 [cytosol] -> Torasemide-M3 [endoplasmic reticulum]

249. TMDitr (reversible)
   Torasemide [endoplasmic reticulum] -> Torasemide [cytosol]

250. uptake of torasemide into enterocytes via diffusion (reversible)
   Torasemide [cytosol] -> Torasemide [extracellular]

251. tolyl methylhydroxylation of torasemide in hepatocytes (No1)
   H+ [endoplasmic reticulum] + NADPH [endoplasmic reticulum] + O2 [endoplasmic reticulum] + Torasemide [endoplasmic reticulum] + 1.177e-05 prot_P11712 [extracellular] -> H2O [endoplasmic reticulum] + NADP+ [endoplasmic reticulum] + Torasemide-M1 [endoplasmic reticulum]
   Genes: CYP2C9

252. TMDM1itr
   Torasemide-M1 [endoplasmic reticulum] -> Torasemide-M1 [cytosol]

253. TMDM1itr (reversible)
   Torasemide-M1 [cytosol] -> Torasemide-M1 [endoplasmic reticulum]

254. oxidation of torasemide-M1 to M5 in hepatocytes (No1)
   O2 [endoplasmic reticulum] + Torasemide-M1 [endoplasmic reticulum] + 1.7147e-05 prot_P11712 [extracellular] -> H+ [endoplasmic reticulum] + H2O [endoplasmic reticulum] + Torasemide-M5 [endoplasmic reticulum]
   Genes: CYP2C9

255. TMDM5itr (reversible)
   Torasemide-M5 [endoplasmic reticulum] -> Torasemide-M5 [cytosol]

256. TMDM5itr
   Torasemide-M5 [cytosol] -> Torasemide-M5 [endoplasmic reticulum]

257. oxidation of losartan to active metabolite EXP3174 (M6) in hepatocytes (arm)
   O2 + Losartan -> pmet_LST4EXPhr  (endoplasmic reticulum)
   Genes: CYP2C9 or CYP3A4

258. oxidation of losartan to active metabolite EXP3174 (M6) in hepatocytes (No1)
   1.7147e-05 prot_P11712 [extracellular] + pmet_LST4EXPhr [endoplasmic reticulum] -> H+ [endoplasmic reticulum] + H2O [endoplasmic reticulum] + Losartan-E3174/ losartan-M6 [endoplasmic reticulum]
   Genes: CYP2C9

259. glucuronidation of losartan-M6 to losartan-M4 in hepatocytes
   UDP-glucuronate + Losartan-E3174/ losartan-M6 -> UDP + Losartan-M4 (glucuronide derivative)  (endoplasmic reticulum)

260. LSTNM4itr (reversible)
   Losartan-M4 (glucuronide derivative) [endoplasmic reticulum] -> Losartan-M4 (glucuronide derivative) [cytosol]

261. efflux of Losartan-M4 (glucuronide derivative) into hepatic vein
   Losartan-M4 (glucuronide derivative) [cytosol] -> Losartan-M4 (glucuronide derivative) [extracellular]

262. efflux of Losartan-M4 (glucuronide derivative) into hepatic vein (reversible)
   Losartan-M4 (glucuronide derivative) [extracellular] -> Losartan-M4 (glucuronide derivative) [cytosol]

263. LSTNM4itr
   Losartan-M4 (glucuronide derivative) [cytosol] -> Losartan-M4 (glucuronide derivative) [endoplasmic reticulum]

264. LST4EXPitr
   Losartan-E3174/ losartan-M6 [endoplasmic reticulum] -> Losartan-E3174/ losartan-M6 [cytosol]

265. LST4EXPitr (reversible)
   Losartan-E3174/ losartan-M6 [cytosol] -> Losartan-E3174/ losartan-M6 [endoplasmic reticulum]

266. oxidation of losartan to active metabolite EXP3174 (M6) in hepatocytes (No2)
   0.0022222 prot_P08684 [extracellular] + pmet_LST4EXPhr [endoplasmic reticulum] -> H+ [endoplasmic reticulum] + H2O [endoplasmic reticulum] + Losartan-E3174/ losartan-M6 [endoplasmic reticulum]
   Genes: CYP3A4

267. formation of losartan-N1-glucuronide in hepatocytes (No1)
   UDP-glucuronate [endoplasmic reticulum] + Losartan [endoplasmic reticulum] + 1.9399e-07 prot_Q9HAW8 [extracellular] -> UDP [endoplasmic reticulum] + Losartan-N1-glucuronide [endoplasmic reticulum]
   Genes: UGT1A10

268. LSTN1GLUCitr (reversible)
   Losartan-N1-glucuronide [endoplasmic reticulum] -> Losartan-N1-glucuronide [cytosol]

269. efflux of Losartan-N1-glucuronide into hepatic vein
   Losartan-N1-glucuronide [cytosol] -> Losartan-N1-glucuronide [extracellular]

270. efflux of Losartan-N1-glucuronide into hepatic vein (reversible)
   Losartan-N1-glucuronide [extracellular] -> Losartan-N1-glucuronide [cytosol]

271. LSTN1GLUCitr
   Losartan-N1-glucuronide [cytosol] -> Losartan-N1-glucuronide [endoplasmic reticulum]

272. oxidation of losartan to Losartan-M1 in hepatocytes (arm)
   H+ + NADPH + O2 + Losartan -> pmet_LSTNM1hr  (endoplasmic reticulum)
   Genes: CYP2C9 or CYP3A4

273. oxidation of losartan to Losartan-M1 in hepatocytes (No1)
   1.177e-05 prot_P11712 [extracellular] + pmet_LSTNM1hr [endoplasmic reticulum] -> H2O [endoplasmic reticulum] + NADP+ [endoplasmic reticulum] + Losartan-M1 [endoplasmic reticulum]
   Genes: CYP2C9

274. LSTNM1itr (reversible)
   Losartan-M1 [endoplasmic reticulum] -> Losartan-M1 [cytosol]

275. efflux of Losartan-M1 into hepatic vein
   Losartan-M1 [cytosol] -> Losartan-M1 [extracellular]

276. efflux of Losartan-M1 into hepatic vein (reversible)
   Losartan-M1 [extracellular] -> Losartan-M1 [cytosol]

277. LSTNM1itr
   Losartan-M1 [cytosol] -> Losartan-M1 [endoplasmic reticulum]

278. oxidation of losartan to Losartan-M1 in hepatocytes (No2)
   2.1786e-05 prot_P08684 [extracellular] + pmet_LSTNM1hr [endoplasmic reticulum] -> H2O [endoplasmic reticulum] + NADP+ [endoplasmic reticulum] + Losartan-M1 [endoplasmic reticulum]
   Genes: CYP3A4

279. oxidation of losartan to Losartan-M2 in hepatocytes (arm)
   H+ + NADPH + O2 + Losartan -> pmet_LSTNM2hr  (endoplasmic reticulum)
   Genes: CYP2C9 or CYP3A4

280. oxidation of losartan to Losartan-M2 in hepatocytes (No1)
   1.177e-05 prot_P11712 [extracellular] + pmet_LSTNM2hr [endoplasmic reticulum] -> H2O [endoplasmic reticulum] + NADP+ [endoplasmic reticulum] + Losartan-M2 [endoplasmic reticulum]
   Genes: CYP2C9

281. LSTNM2itr (reversible)
   Losartan-M2 [endoplasmic reticulum] -> Losartan-M2 [cytosol]

282. efflux of Losartan-M2 into hepatic vein
   Losartan-M2 [cytosol] -> Losartan-M2 [extracellular]

283. efflux of Losartan-M2 into hepatic vein (reversible)
   Losartan-M2 [extracellular] -> Losartan-M2 [cytosol]

284. LSTNM2itr
   Losartan-M2 [cytosol] -> Losartan-M2 [endoplasmic reticulum]

285. oxidation of losartan to Losartan-M2 in hepatocytes (No2)
   2.1786e-05 prot_P08684 [extracellular] + pmet_LSTNM2hr [endoplasmic reticulum] -> H2O [endoplasmic reticulum] + NADP+ [endoplasmic reticulum] + Losartan-M2 [endoplasmic reticulum]
   Genes: CYP3A4

286. oxidation of losartan to Losartan-M5 in hepatocytes (arm)
   H+ + NADPH + O2 + Losartan -> pmet_LSTNM5hr  (endoplasmic reticulum)
   Genes: CYP2C9 or CYP3A4

287. oxidation of losartan to Losartan-M5 in hepatocytes (No1)
   1.177e-05 prot_P11712 [extracellular] + pmet_LSTNM5hr [endoplasmic reticulum] -> H2O [endoplasmic reticulum] + NADP+ [endoplasmic reticulum] + Losartan-M5 [endoplasmic reticulum]
   Genes: CYP2C9

288. LSTNM5itr (reversible)
   Losartan-M5 [endoplasmic reticulum] -> Losartan-M5 [cytosol]

289. efflux of Losartan-M5 into hepatic vein
   Losartan-M5 [cytosol] -> Losartan-M5 [extracellular]

290. efflux of Losartan-M5 into hepatic vein (reversible)
   Losartan-M5 [extracellular] -> Losartan-M5 [cytosol]

291. LSTNM5itr
   Losartan-M5 [cytosol] -> Losartan-M5 [endoplasmic reticulum]

292. oxidation of losartan to Losartan-M5 in hepatocytes (No2)
   2.1786e-05 prot_P08684 [extracellular] + pmet_LSTNM5hr [endoplasmic reticulum] -> H2O [endoplasmic reticulum] + NADP+ [endoplasmic reticulum] + Losartan-M5 [endoplasmic reticulum]
   Genes: CYP3A4

293. glucuronidation of losartan to losartan-M7/Losartan-N2-glucuronide in hepatocytes (arm)
   UDP-glucuronate + Losartan -> pmet_LSTNM7hr  (endoplasmic reticulum)
   Genes: UGT2B7 or UGT2B17 or UGT1A9 or UGT1A1 or ENSG00000242366 or UGT1A10 or UGT1A3 or UGT1A7 or UGT1A4

294. glucuronidation of losartan to losartan-M7/Losartan-N2-glucuronide in hepatocytes (No1)
   1.9399e-07 prot_P16662 [extracellular] + pmet_LSTNM7hr [endoplasmic reticulum] -> UDP [endoplasmic reticulum] + Losartan-N2-glucuronide / Losartan-M7 [endoplasmic reticulum]
   Genes: UGT2B7

295. LSTNM7itr
   Losartan-N2-glucuronide / Losartan-M7 [endoplasmic reticulum] -> Losartan-N2-glucuronide / Losartan-M7 [cytosol]

296. LSTNM7itr (reversible)
   Losartan-N2-glucuronide / Losartan-M7 [cytosol] -> Losartan-N2-glucuronide / Losartan-M7 [endoplasmic reticulum]

297. glucuronidation of losartan to losartan-M7/Losartan-N2-glucuronide in hepatocytes (No2)
   1.9399e-07 prot_O75795 [extracellular] + pmet_LSTNM7hr [endoplasmic reticulum] -> UDP [endoplasmic reticulum] + Losartan-N2-glucuronide / Losartan-M7 [endoplasmic reticulum]
   Genes: UGT2B17

298. glucuronidation of losartan to losartan-M7/Losartan-N2-glucuronide in hepatocytes (No3)
   1.9399e-07 prot_O60656 [extracellular] + pmet_LSTNM7hr [endoplasmic reticulum] -> UDP [endoplasmic reticulum] + Losartan-N2-glucuronide / Losartan-M7 [endoplasmic reticulum]
   Genes: UGT1A9

299. glucuronidation of losartan to losartan-M7/Losartan-N2-glucuronide in hepatocytes (No4)
   1.9399e-07 prot_P22309 [extracellular] + pmet_LSTNM7hr [endoplasmic reticulum] -> UDP [endoplasmic reticulum] + Losartan-N2-glucuronide / Losartan-M7 [endoplasmic reticulum]
   Genes: UGT1A1

300. glucuronidation of losartan to losartan-M7/Losartan-N2-glucuronide in hepatocytes (No5)
   1.9399e-07 prot_Q9HAW9 [extracellular] + pmet_LSTNM7hr [endoplasmic reticulum] -> UDP [endoplasmic reticulum] + Losartan-N2-glucuronide / Losartan-M7 [endoplasmic reticulum]
   Genes: ENSG00000242366

301. glucuronidation of losartan to losartan-M7/Losartan-N2-glucuronide in hepatocytes (No6)
   1.9399e-07 prot_Q9HAW8 [extracellular] + pmet_LSTNM7hr [endoplasmic reticulum] -> UDP [endoplasmic reticulum] + Losartan-N2-glucuronide / Losartan-M7 [endoplasmic reticulum]
   Genes: UGT1A10

302. glucuronidation of losartan to losartan-M7/Losartan-N2-glucuronide in hepatocytes (No7)
   1.9399e-07 prot_P35503 [extracellular] + pmet_LSTNM7hr [endoplasmic reticulum] -> UDP [endoplasmic reticulum] + Losartan-N2-glucuronide / Losartan-M7 [endoplasmic reticulum]
   Genes: UGT1A3

303. glucuronidation of losartan to losartan-M7/Losartan-N2-glucuronide in hepatocytes (No8)
   1.9399e-07 prot_Q9HAW7 [extracellular] + pmet_LSTNM7hr [endoplasmic reticulum] -> UDP [endoplasmic reticulum] + Losartan-N2-glucuronide / Losartan-M7 [endoplasmic reticulum]
   Genes: UGT1A7

304. glucuronidation of losartan to losartan-M7/Losartan-N2-glucuronide in hepatocytes (No9)
   1.9399e-07 prot_P22310 [extracellular] + pmet_LSTNM7hr [endoplasmic reticulum] -> UDP [endoplasmic reticulum] + Losartan-N2-glucuronide / Losartan-M7 [endoplasmic reticulum]
   Genes: UGT1A4

305. uptake of simvastatin by enterocytes
   simvastatin lactone form [extracellular] -> simvastatin lactone form [cytosol]

306. SMVitr
   simvastatin lactone form [cytosol] -> simvastatin lactone form [endoplasmic reticulum]

307. SMVitr (reversible)
   simvastatin lactone form [endoplasmic reticulum] -> simvastatin lactone form [cytosol]

308. uptake of simvastatin by enterocytes (reversible)
   simvastatin lactone form [cytosol] -> simvastatin lactone form [extracellular]

309. efflux of simvastatin by P-gp from the enterocytes into lumen (No1)
   ATP [cytosol] + H2O [cytosol] + simvastatin lactone form [cytosol] + 9.4162e-05 prot_P08183 [extracellular] -> ADP [cytosol] + H+ [cytosol] + Pi [cytosol] + simvastatin lactone form [extracellular]
   Genes: ABCB1

310. conversion of simvastatin pro-drug to active form (No1)
   H2O [cytosol] + simvastatin lactone form [cytosol] + 2.2011e-08 prot_Q15166 [extracellular] -> H+ [cytosol] + simvastatin dihydroxy acid form [cytosol]
   Genes: PON3

311. efflux of simvastatin dihydroxy acid form into hepatic vein
   simvastatin dihydroxy acid form [cytosol] -> simvastatin dihydroxy acid form [extracellular]

312. efflux of simvastatin dihydroxy acid form into hepatic vein (reversible)
   simvastatin dihydroxy acid form [extracellular] -> simvastatin dihydroxy acid form [cytosol]

313. conversion of open acid form to lactone form of simvastatin
   ATP + simvastatin dihydroxy acid form -> AMP + PPi + simvastatin lactone form  (cytosol)

314. SMVACIDitr
   simvastatin dihydroxy acid form [cytosol] -> simvastatin dihydroxy acid form [endoplasmic reticulum]

315. SMVACIDitr (reversible)
   simvastatin dihydroxy acid form [endoplasmic reticulum] -> simvastatin dihydroxy acid form [cytosol]

316. efflux of simvastatin dihydroxy acid form into bile (No1)
   ATP [cytosol] + H2O [cytosol] + simvastatin dihydroxy acid form [cytosol] + 9.4162e-05 prot_P08183 [extracellular] -> ADP [cytosol] + H+ [cytosol] + Pi [cytosol] + simvastatin dihydroxy acid form [extracellular]
   Genes: ABCB1

317. glucuronidation of the open acid form of simvastatin (arm)
   UDP-glucuronate + simvastatin dihydroxy acid form -> pmet_SMVGLUChep  (endoplasmic reticulum)
   Genes: UGT1A1 or UGT1A3

318. glucuronidation of the open acid form of simvastatin (No1)
   1.9399e-07 prot_P22309 [extracellular] + pmet_SMVGLUChep [endoplasmic reticulum] -> UDP [endoplasmic reticulum] + simvastatin-acyl-glucuronide [endoplasmic reticulum]
   Genes: UGT1A1

319. spontaneous conversion of glucuronide to lactone form of simvastatin
   simvastatin-acyl-glucuronide -> glucuronate + simvastatin lactone form  (endoplasmic reticulum)

320. formation of 3,5-dihydrodoil simvastatin (arm)
   H+ + NADPH + O2 + simvastatin lactone form -> pmet_35DSMVhep  (endoplasmic reticulum)
   Genes: CYP2D6 or CYP3A5 or CYP2C8 or CYP3A4 or ENSG00000272532 or ENSG00000275211 or ENSG00000280905 or ENSG00000282966 or ENSG00000283284

321. formation of 3,5-dihydrodoil simvastatin (No1)
   2.1786e-05 prot_P10635 [extracellular] + pmet_35DSMVhep [endoplasmic reticulum] -> H2O [endoplasmic reticulum] + NADP+ [endoplasmic reticulum] + 3',5'-dihydrodiol-simvastatin-lactone form [endoplasmic reticulum]
   Genes: CYP2D6

322. 35DSMVitr
   3',5'-dihydrodiol-simvastatin-lactone form [endoplasmic reticulum] -> 3',5'-dihydrodiol-simvastatin-lactone form [cytosol]

323. efflux of 3,5-dihydrodiol-simvastatin-lactone form into bile
   ATP [cytosol] + H2O [cytosol] + 3',5'-dihydrodiol-simvastatin-lactone form [cytosol] -> ADP [cytosol] + H+ [cytosol] + Pi [cytosol] + 3',5'-dihydrodiol-simvastatin-lactone form [extracellular]

324. 35DSMVitr (reversible)
   3',5'-dihydrodiol-simvastatin-lactone form [cytosol] -> 3',5'-dihydrodiol-simvastatin-lactone form [endoplasmic reticulum]

325. formation of 3,5-dihydrodoil simvastatin (No2)
   2.1786e-05 prot_P20815 [extracellular] + pmet_35DSMVhep [endoplasmic reticulum] -> H2O [endoplasmic reticulum] + NADP+ [endoplasmic reticulum] + 3',5'-dihydrodiol-simvastatin-lactone form [endoplasmic reticulum]
   Genes: CYP3A5

326. formation of 3,5-dihydrodoil simvastatin (No3)
   2.1786e-05 prot_P10632 [extracellular] + pmet_35DSMVhep [endoplasmic reticulum] -> H2O [endoplasmic reticulum] + NADP+ [endoplasmic reticulum] + 3',5'-dihydrodiol-simvastatin-lactone form [endoplasmic reticulum]
   Genes: CYP2C8

327. formation of 3,5-dihydrodoil simvastatin (No4)
   2.1786e-05 prot_P08684 [extracellular] + pmet_35DSMVhep [endoplasmic reticulum] -> H2O [endoplasmic reticulum] + NADP+ [endoplasmic reticulum] + 3',5'-dihydrodiol-simvastatin-lactone form [endoplasmic reticulum]
   Genes: CYP3A4

328. oxidation of simvastatin to 6-beta-hydroxy simvastatin (arm)
   H+ + NADPH + O2 + simvastatin lactone form -> pmet_6HSMVhep  (endoplasmic reticulum)
   Genes: CYP2D6 or CYP3A5 or CYP2C8 or CYP3A4 or ENSG00000272532 or ENSG00000275211 or ENSG00000280905 or ENSG00000282966 or ENSG00000283284

329. oxidation of simvastatin to 6-beta-hydroxy simvastatin (No1)
   2.1786e-05 prot_P10635 [extracellular] + pmet_6HSMVhep [endoplasmic reticulum] -> H2O [endoplasmic reticulum] + NADP+ [endoplasmic reticulum] + 6'-beta-hydroxy simvastatin lactone [endoplasmic reticulum]
   Genes: CYP2D6

330. 6HSMVitr
   6'-beta-hydroxy simvastatin lactone [endoplasmic reticulum] -> 6'-beta-hydroxy simvastatin lactone [cytosol]

331. 6HSMVitr (reversible)
   6'-beta-hydroxy simvastatin lactone [cytosol] -> 6'-beta-hydroxy simvastatin lactone [endoplasmic reticulum]

332. acid catalyzed rearrangement of 6-beta-hydroxy-simvastatin to 3-hydroxy simvastatin (arm)
   6'-beta-hydroxy simvastatin lactone -> pmet_3HSMVhep  (endoplasmic reticulum)
   Genes: CYP2D6 or CYP3A5 or CYP2C8 or CYP3A4 or ENSG00000272532 or ENSG00000275211 or ENSG00000280905 or ENSG00000282966 or ENSG00000283284

333. acid catalyzed rearrangement of 6-beta-hydroxy-simvastatin to 3-hydroxy simvastatin (No1)
   2.2694e-06 prot_P10635 [extracellular] + pmet_3HSMVhep [endoplasmic reticulum] -> 3'-hydroxy-simvastatin-lactone form [endoplasmic reticulum]
   Genes: CYP2D6

334. 3HSMVitr
   3'-hydroxy-simvastatin-lactone form [endoplasmic reticulum] -> 3'-hydroxy-simvastatin-lactone form [cytosol]

335. 3HSMVitr (reversible)
   3'-hydroxy-simvastatin-lactone form [cytosol] -> 3'-hydroxy-simvastatin-lactone form [endoplasmic reticulum]

336. conversion of 3-hydroxy simvastatin lactone to acid form (No1)
   H2O [cytosol] + 3'-hydroxy-simvastatin-lactone form [cytosol] + 2.2011e-08 prot_Q15166 [extracellular] -> H+ [cytosol] + 3'-hydroxy-simvastatin-acid form [cytosol]
   Genes: PON3

337. efflux of 3-hydroxy-simvastatin-acid form into bile
   ATP [cytosol] + H2O [cytosol] + 3'-hydroxy-simvastatin-acid form [cytosol] -> ADP [cytosol] + H+ [cytosol] + Pi [cytosol] + 3'-hydroxy-simvastatin-acid form [extracellular]

338. acid catalyzed rearrangement of 6-beta-hydroxy-simvastatin to 3-hydroxy simvastatin (No2)
   2.2694e-06 prot_P20815 [extracellular] + pmet_3HSMVhep [endoplasmic reticulum] -> 3'-hydroxy-simvastatin-lactone form [endoplasmic reticulum]
   Genes: CYP3A5

339. acid catalyzed rearrangement of 6-beta-hydroxy-simvastatin to 3-hydroxy simvastatin (No3)
   2.2694e-06 prot_P10632 [extracellular] + pmet_3HSMVhep [endoplasmic reticulum] -> 3'-hydroxy-simvastatin-lactone form [endoplasmic reticulum]
   Genes: CYP2C8

340. acid catalyzed rearrangement of 6-beta-hydroxy-simvastatin to 3-hydroxy simvastatin (No4)
   6.5669e-06 prot_P08684 [extracellular] + pmet_3HSMVhep [endoplasmic reticulum] -> 3'-hydroxy-simvastatin-lactone form [endoplasmic reticulum]
   Genes: CYP3A4

341. conversion of 6-beta-hydroxy simvastatin lactone to acid form (No1)
   H2O [cytosol] + 6'-beta-hydroxy simvastatin lactone [cytosol] + 2.2011e-08 prot_Q15166 [extracellular] -> H+ [cytosol] + 6'-beta-hydroxy simvastatin acid [cytosol]
   Genes: PON3

342. efflux of 6-beta-hydroxy simvastatin acid into bile
   ATP [cytosol] + H2O [cytosol] + 6'-beta-hydroxy simvastatin acid [cytosol] -> ADP [cytosol] + H+ [cytosol] + Pi [cytosol] + 6'-beta-hydroxy simvastatin acid [extracellular]

343. oxidation of simvastatin to 6-beta-hydroxy simvastatin (No2)
   2.1786e-05 prot_P20815 [extracellular] + pmet_6HSMVhep [endoplasmic reticulum] -> H2O [endoplasmic reticulum] + NADP+ [endoplasmic reticulum] + 6'-beta-hydroxy simvastatin lactone [endoplasmic reticulum]
   Genes: CYP3A5

344. oxidation of simvastatin to 6-beta-hydroxy simvastatin (No3)
   2.1786e-05 prot_P10632 [extracellular] + pmet_6HSMVhep [endoplasmic reticulum] -> H2O [endoplasmic reticulum] + NADP+ [endoplasmic reticulum] + 6'-beta-hydroxy simvastatin lactone [endoplasmic reticulum]
   Genes: CYP2C8

345. oxidation of simvastatin to 6-beta-hydroxy simvastatin (No4)
   2.1786e-05 prot_P08684 [extracellular] + pmet_6HSMVhep [endoplasmic reticulum] -> H2O [endoplasmic reticulum] + NADP+ [endoplasmic reticulum] + 6'-beta-hydroxy simvastatin lactone [endoplasmic reticulum]
   Genes: CYP3A4

346. oxidation of simvastatin to 6-exomethylene lactone form (arm)
   H+ + NADPH + O2 + simvastatin lactone form -> pmet_6MSMVhep  (endoplasmic reticulum)
   Genes: CYP2D6 or CYP3A5 or CYP2C8 or CYP3A4 or ENSG00000272532 or ENSG00000275211 or ENSG00000280905 or ENSG00000282966 or ENSG00000283284

347. oxidation of simvastatin to 6-exomethylene lactone form (No1)
   2.1786e-05 prot_P10635 [extracellular] + pmet_6MSMVhep [endoplasmic reticulum] -> 2 H2O [endoplasmic reticulum] + NADP+ [endoplasmic reticulum] + 6'-exomethylene-simvastatin-lactone form [endoplasmic reticulum]
   Genes: CYP2D6

348. oxidation of 6-exomethylene simvastatin to 6-beta-hydroxy carboxy simvastatin lactone form (arm)
   NADPH + 2 O2 + 6'-exomethylene-simvastatin-lactone form -> pmet_6CSMVhep  (endoplasmic reticulum)
   Genes: CYP2D6 or CYP3A5 or CYP2C8 or CYP3A4 or ENSG00000272532 or ENSG00000275211 or ENSG00000280905 or ENSG00000282966 or ENSG00000283284

349. oxidation of 6-exomethylene simvastatin to 6-beta-hydroxy carboxy simvastatin lactone form (No1)
   2.1786e-05 prot_P10635 [extracellular] + pmet_6CSMVhep [endoplasmic reticulum] -> H2O2 [endoplasmic reticulum] + NADP+ [endoplasmic reticulum] + 6'-beta-carboxy-simvastatin-lactone form [endoplasmic reticulum]
   Genes: CYP2D6

350. 6CSMVitr (reversible)
   6'-beta-carboxy-simvastatin-lactone form [endoplasmic reticulum] -> 6'-beta-carboxy-simvastatin-lactone form [cytosol]

351. 6CSMVitr
   6'-beta-carboxy-simvastatin-lactone form [cytosol] -> 6'-beta-carboxy-simvastatin-lactone form [endoplasmic reticulum]

352. conversion of 6-beta-carboxy simvastatin lactone to acid form (No1)
   H2O [cytosol] + 6'-beta-carboxy-simvastatin-lactone form [cytosol] + 2.2011e-08 prot_Q15166 [extracellular] -> H+ [cytosol] + 6'-beta-carboxy-simvastatin-acid form [cytosol]
   Genes: PON3

353. efflux of 6-beta-carboxy-simvastatin-acid form into bile
   ATP [cytosol] + H2O [cytosol] + 6'-beta-carboxy-simvastatin-acid form [cytosol] -> ADP [cytosol] + H+ [cytosol] + Pi [cytosol] + 6'-beta-carboxy-simvastatin-acid form [extracellular]

354. oxidation of 6-exomethylene simvastatin to 6-beta-hydroxy carboxy simvastatin lactone form (No2)
   2.1786e-05 prot_P20815 [extracellular] + pmet_6CSMVhep [endoplasmic reticulum] -> H2O2 [endoplasmic reticulum] + NADP+ [endoplasmic reticulum] + 6'-beta-carboxy-simvastatin-lactone form [endoplasmic reticulum]
   Genes: CYP3A5

355. oxidation of 6-exomethylene simvastatin to 6-beta-hydroxy carboxy simvastatin lactone form (No3)
   2.1786e-05 prot_P10632 [extracellular] + pmet_6CSMVhep [endoplasmic reticulum] -> H2O2 [endoplasmic reticulum] + NADP+ [endoplasmic reticulum] + 6'-beta-carboxy-simvastatin-lactone form [endoplasmic reticulum]
   Genes: CYP2C8

356. oxidation of 6-exomethylene simvastatin to 6-beta-hydroxy carboxy simvastatin lactone form (No4)
   2.1786e-05 prot_P08684 [extracellular] + pmet_6CSMVhep [endoplasmic reticulum] -> H2O2 [endoplasmic reticulum] + NADP+ [endoplasmic reticulum] + 6'-beta-carboxy-simvastatin-lactone form [endoplasmic reticulum]
   Genes: CYP3A4

Subsystem: Drug metabolism